AGORA2 Escherichia coli KTE84: Zeatin biosynthesis
Organism: Escherichia coli KTE84
3 reactions and 3 genes.

- ATP + Dimethylallyl diphosphate + proton <-> Isopentenyladenosine-5-triphosphate + Diphosphate in the cytosol. 2-Isopentenyl-diphosphate:ATP delta2-isopentenyltransferase, encoded by WP_001592751.1 or A1W3_RS03755.
- O-Acetyl-L-serine + trans-Zeatin <-> Acetate + proton + Lupinate in the cytosol. O-Acetyl-L-serine acetate-lyase (adding N6-substituted adenine), encoded by WP_001082215.1.
- ADP + Dimethylallyl diphosphate + proton <-> Isopnetenyladenosine-5-diphosphate + Diphosphate in the cytosol. 2-Isopentenyl-diphosphate:ADP delta2-isopentenyltransferase, encoded by A1W3_RS03755 or WP_001592751.1.